Inositol phosphate metabolism in Saccharomyces cerevisiae S288C
Subsystem of The Consensus Genome-Scale Metabolic Model of Yeast (hongzhonglu/digital_cell_course), a genome-scale metabolic model of Saccharomyces cerevisiae S288C. It holds 113 reactions and 14 genes.

reaction | equation | compartment | EC | gene rule | PMID
r_0073: 4PP-IP5 depyrophosphorylation to IP6 | 4-diphospho-1D-myo-inositol pentakisphosphate + H2O => H+ + myo-inositol hexakisphosphate + phosphate | cytoplasm | 2.7.4.21, 2.7.4.24, 3.6.1.52, 3.6.1.60 | VIP1 [YLR410W] or DDP1 [YOR163W] | 17412958
r_0082: 5-diphosphoinositol-1,2,3,4,6-pentakisphosphate diphosphohydrolase | 5-diphospho-1D-myo-inositol pentakisphosphate + H2O => H+ + myo-inositol hexakisphosphate + phosphate | cytoplasm | 3.6.1.52, 3.6.1.60 | DDP1 [YOR163W] | 10419486
r_0088: 5PP-IP5 pyrophosphorylation to 4,5-PP2-IP4 | 5-diphospho-1D-myo-inositol pentakisphosphate + 2 H+ + phosphate <=> 4,5-bis(diphospho)-1D-myo-inositol tetrakisphosphate + H2O | cytoplasm | 2.7.4.21, 2.7.4.24 | VIP1 [YLR410W] | 17412958
r_0089: 5PP-IP5 pyrophosphorylation to 5,6-PP2-IP4 | 5-diphospho-1D-myo-inositol pentakisphosphate + 2 H+ + phosphate <=> 5,6-bis(diphospho)-1D-myo-inositol tetrakisphosphate + H2O | cytoplasm | 2.7.4.21, 2.7.4.24 | VIP1 [YLR410W] | 17412958
r_0357: diphosphoinositol-1,3,4,6-tetrakisphosphate diphosphohydrolase | 5,6-bis(diphospho)-1D-myo-inositol tetrakisphosphate + 3 H2O => 3 H+ + myo-inositol 1,3,4,5,6-pentakisphosphate + 3 phosphate | cytoplasm | 3.6.1.52, 3.6.1.60 | DDP1 [YOR163W] | 10419486
r_0092: 6PP-IP5 depyrophosphorylation to IP6 | 6-diphospho-1D-myo-inositol pentakisphosphate + H2O => H+ + myo-inositol hexakisphosphate + phosphate | cytoplasm | 2.7.4.21, 2.7.4.24, 3.6.1.52, 3.6.1.60 | VIP1 [YLR410W] or DDP1 [YOR163W] | 17412958
r_0571: inositol-1,3,4,5,6-pentakisphosphate 2-kinase | ATP + myo-inositol 1,3,4,5,6-pentakisphosphate => ADP + H+ + myo-inositol hexakisphosphate | nucleus | 2.7.1.158 | IPK1 [YDR315C] | 10960485
r_0758: myo-inositol-1-phosphate synthase | D-glucose 6-phosphate => 1D-myo-inositol 1-phosphate | cytoplasm | 5.5.1.4 | INO1 [YJL153C] | -
r_0757: myo-inositol 1-phosphatase | 1D-myo-inositol 1-phosphate + H2O => myo-inositol + phosphate | cytoplasm | 3.1.3.25 | INM2 [YDR287W] or INM1 [YHR046C] | 10844654
r_2454: PI synthase (1-16:0, 2-16:1), ER membrane | CDP-diacylglycerol (1-16:0, 2-16:1) + myo-inositol => 2 H+ + CMP + 1-phosphatidyl-1D-myo-inositol (1-16:0, 2-16:1) | endoplasmic reticulum membrane | 2.7.8.11 | PIS1 [YPR113W] | 22345606
r_2455: PI synthase (1-16:1, 2-16:1), ER membrane | CDP-diacylglycerol (1-16:1, 2-16:1) + myo-inositol => 2 H+ + CMP + 1-phosphatidyl-1D-myo-inositol (1-16:1, 2-16:1) | endoplasmic reticulum membrane | 2.7.8.11 | PIS1 [YPR113W] | 22345606
r_2456: PI synthase (1-18:0, 2-16:1), ER membrane | CDP-diacylglycerol (1-18:0, 2-16:1) + myo-inositol => 2 H+ + CMP + 1-phosphatidyl-1D-myo-inositol (1-18:0, 2-16:1) | endoplasmic reticulum membrane | 2.7.8.11 | PIS1 [YPR113W] | 22345606
r_2457: PI synthase (1-18:1, 2-16:1), ER membrane | CDP-diacylglycerol (1-18:1, 2-16:1) + myo-inositol => 2 H+ + CMP + 1-phosphatidyl-1D-myo-inositol (1-18:1, 2-16:1) | endoplasmic reticulum membrane | 2.7.8.11 | PIS1 [YPR113W] | 22345606
r_2458: PI synthase (1-16:0, 2-18:1), ER membrane | CDP-diacylglycerol (1-16:0, 2-18:1) + myo-inositol => 2 H+ + CMP + 1-phosphatidyl-1D-myo-inositol (1-16:0, 2-18:1) | endoplasmic reticulum membrane | 2.7.8.11 | PIS1 [YPR113W] | 22345606
r_2459: PI synthase (1-16:1, 2-18:1), ER membrane | CDP-diacylglycerol (1-16:1, 2-18:1) + myo-inositol => 2 H+ + CMP + 1-phosphatidyl-1D-myo-inositol (1-16:1, 2-18:1) | endoplasmic reticulum membrane | 2.7.8.11 | PIS1 [YPR113W] | 22345606
r_2460: PI synthase (1-18:0, 2-18:1), ER membrane | CDP-diacylglycerol (1-18:0, 2-18:1) + myo-inositol => 2 H+ + CMP + 1-phosphatidyl-1D-myo-inositol (1-18:0, 2-18:1) | endoplasmic reticulum membrane | 2.7.8.11 | PIS1 [YPR113W] | 22345606
r_2461: PI synthase (1-18:1, 2-18:1), ER membrane | CDP-diacylglycerol (1-18:1, 2-18:1) + myo-inositol => 2 H+ + CMP + 1-phosphatidyl-1D-myo-inositol (1-18:1, 2-18:1) | endoplasmic reticulum membrane | 2.7.8.11 | PIS1 [YPR113W] | 22345606
r_2836: phosphatidylinositol 4-kinase (1-16:0, 2-16:1), Golgi membrane | H+ + 1-phosphatidyl-1D-myo-inositol (1-16:0, 2-16:1) + ATP => ADP + 1-phosphatidyl-1D-myo-inositol 4-phosphate (1-16:0, 2-16:1) | Golgi membrane | 2.7.1.67 | FRQ1 [YDR373W] and PIK1 [YNL267W] | 22345606
r_2837: phosphatidylinositol 4-kinase (1-16:1, 2-16:1), Golgi membrane | H+ + ATP + 1-phosphatidyl-1D-myo-inositol (1-16:1, 2-16:1) => ADP + 1-phosphatidyl-1D-myo-inositol 4-phosphate (1-16:1, 2-16:1) | Golgi membrane | 2.7.1.67 | FRQ1 [YDR373W] and PIK1 [YNL267W] | 22345606
r_2838: phosphatidylinositol 4-kinase (1-18:0, 2-16:1), Golgi membrane | H+ + ATP + 1-phosphatidyl-1D-myo-inositol (1-18:0, 2-16:1) => ADP + 1-phosphatidyl-1D-myo-inositol 4-phosphate (1-18:0, 2-16:1) | Golgi membrane | 2.7.1.67 | FRQ1 [YDR373W] and PIK1 [YNL267W] | 22345606
r_2839: phosphatidylinositol 4-kinase (1-18:1, 2-16:1), Golgi membrane | H+ + ATP + 1-phosphatidyl-1D-myo-inositol (1-18:1, 2-16:1) => ADP + 1-phosphatidyl-1D-myo-inositol 4-phosphate (1-18:1, 2-16:1) | Golgi membrane | 2.7.1.67 | FRQ1 [YDR373W] and PIK1 [YNL267W] | 22345606
r_2840: phosphatidylinositol 4-kinase (1-16:0, 2-18:1), Golgi membrane | H+ + ATP + 1-phosphatidyl-1D-myo-inositol (1-16:0, 2-18:1) => ADP + 1-phosphatidyl-1D-myo-inositol 4-phosphate (1-16:0, 2-18:1) | Golgi membrane | 2.7.1.67 | FRQ1 [YDR373W] and PIK1 [YNL267W] | 22345606
r_2841: phosphatidylinositol 4-kinase (1-16:1, 2-18:1), Golgi membrane | H+ + ATP + 1-phosphatidyl-1D-myo-inositol (1-16:1, 2-18:1) => ADP + 1-phosphatidyl-1D-myo-inositol 4-phosphate (1-16:1, 2-18:1) | Golgi membrane | 2.7.1.67 | FRQ1 [YDR373W] and PIK1 [YNL267W] | 22345606
r_2842: phosphatidylinositol 4-kinase (1-18:0, 2-18:1), Golgi membrane | H+ + ATP + 1-phosphatidyl-1D-myo-inositol (1-18:0, 2-18:1) => ADP + 1-phosphatidyl-1D-myo-inositol 4-phosphate (1-18:0, 2-18:1) | Golgi membrane | 2.7.1.67 | FRQ1 [YDR373W] and PIK1 [YNL267W] | 22345606
r_2843: phosphatidylinositol 4-kinase (1-18:1, 2-18:1), Golgi membrane | H+ + ATP + 1-phosphatidyl-1D-myo-inositol (1-18:1, 2-18:1) => ADP + 1-phosphatidyl-1D-myo-inositol 4-phosphate (1-18:1, 2-18:1) | Golgi membrane | 2.7.1.67 | FRQ1 [YDR373W] and PIK1 [YNL267W] | 22345606
r_2844: phosphatidylinositol 4-kinase (1-16:0, 2-16:1), nucleus | ATP + H+ + 1-phosphatidyl-1D-myo-inositol (1-16:0, 2-16:1) => ADP + 1-phosphatidyl-1D-myo-inositol 4-phosphate (1-16:0, 2-16:1) | nucleus | 2.7.1.67 | PIK1 [YNL267W] | 22345606
r_2860: PI 4-P 5-kinase (1-16:0, 2-16:1), nucleus | ATP + H+ + 1-phosphatidyl-1D-myo-inositol 4-phosphate (1-16:0, 2-16:1) => ADP + 1-phosphatidyl-1D-myo-inositol 4,5-bisphosphate (1-16:0, 2-16:1) | nucleus | 2.7.1.68 | MSS4 [YDR208W] | 22345606
r_2845: phosphatidylinositol 4-kinase (1-16:1, 2-16:1), nucleus | ATP + H+ + 1-phosphatidyl-1D-myo-inositol (1-16:1, 2-16:1) => ADP + 1-phosphatidyl-1D-myo-inositol 4-phosphate (1-16:1, 2-16:1) | nucleus | 2.7.1.67 | PIK1 [YNL267W] | 22345606
r_2861: PI 4-P 5-kinase (1-16:1, 2-16:1), nucleus | ATP + H+ + 1-phosphatidyl-1D-myo-inositol 4-phosphate (1-16:1, 2-16:1) => ADP + 1-phosphatidyl-1D-myo-inositol 4,5-bisphosphate (1-16:1, 2-16:1) | nucleus | 2.7.1.68 | MSS4 [YDR208W] | 22345606
r_2846: phosphatidylinositol 4-kinase (1-18:0, 2-16:1), nucleus | ATP + H+ + 1-phosphatidyl-1D-myo-inositol (1-18:0, 2-16:1) => ADP + 1-phosphatidyl-1D-myo-inositol 4-phosphate (1-18:0, 2-16:1) | nucleus | 2.7.1.67 | PIK1 [YNL267W] | 22345606
r_2862: PI 4-P 5-kinase (1-18:0, 2-16:1), nucleus | ATP + H+ + 1-phosphatidyl-1D-myo-inositol 4-phosphate (1-18:0, 2-16:1) => ADP + 1-phosphatidyl-1D-myo-inositol 4,5-bisphosphate (1-18:0, 2-16:1) | nucleus | 2.7.1.68 | MSS4 [YDR208W] | 22345606
r_2847: phosphatidylinositol 4-kinase (1-18:1, 2-16:1), nucleus | ATP + H+ + 1-phosphatidyl-1D-myo-inositol (1-18:1, 2-16:1) => ADP + 1-phosphatidyl-1D-myo-inositol 4-phosphate (1-18:1, 2-16:1) | nucleus | 2.7.1.67 | PIK1 [YNL267W] | 22345606
r_2863: PI 4-P 5-kinase (1-18:1, 2-16:1), nucleus | ATP + H+ + 1-phosphatidyl-1D-myo-inositol 4-phosphate (1-18:1, 2-16:1) => ADP + 1-phosphatidyl-1D-myo-inositol 4,5-bisphosphate (1-18:1, 2-16:1) | nucleus | 2.7.1.68 | MSS4 [YDR208W] | 22345606
r_2848: phosphatidylinositol 4-kinase (1-16:0, 2-18:1), nucleus | ATP + H+ + 1-phosphatidyl-1D-myo-inositol (1-16:0, 2-18:1) => ADP + 1-phosphatidyl-1D-myo-inositol 4-phosphate (1-16:0, 2-18:1) | nucleus | 2.7.1.67 | PIK1 [YNL267W] | 22345606
r_2864: PI 4-P 5-kinase (1-16:0, 2-18:1), nucleus | ATP + H+ + 1-phosphatidyl-1D-myo-inositol 4-phosphate (1-16:0, 2-18:1) => ADP + 1-phosphatidyl-1D-myo-inositol 4,5-bisphosphate (1-16:0, 2-18:1) | nucleus | 2.7.1.68 | MSS4 [YDR208W] | 22345606
r_2849: phosphatidylinositol 4-kinase (1-16:1, 2-18:1), nucleus | ATP + H+ + 1-phosphatidyl-1D-myo-inositol (1-16:1, 2-18:1) => ADP + 1-phosphatidyl-1D-myo-inositol 4-phosphate (1-16:1, 2-18:1) | nucleus | 2.7.1.67 | PIK1 [YNL267W] | 22345606
r_2865: PI 4-P 5-kinase (1-16:1, 2-18:1), nucleus | ATP + H+ + 1-phosphatidyl-1D-myo-inositol 4-phosphate (1-16:1, 2-18:1) => ADP + 1-phosphatidyl-1D-myo-inositol 4,5-bisphosphate (1-16:1, 2-18:1) | nucleus | 2.7.1.68 | MSS4 [YDR208W] | 22345606
r_2850: phosphatidylinositol 4-kinase (1-18:0, 2-18:1), nucleus | ATP + H+ + 1-phosphatidyl-1D-myo-inositol (1-18:0, 2-18:1) => ADP + 1-phosphatidyl-1D-myo-inositol 4-phosphate (1-18:0, 2-18:1) | nucleus | 2.7.1.67 | PIK1 [YNL267W] | 22345606
r_2866: PI 4-P 5-kinase (1-18:0, 2-18:1), nucleus | ATP + H+ + 1-phosphatidyl-1D-myo-inositol 4-phosphate (1-18:0, 2-18:1) => ADP + 1-phosphatidyl-1D-myo-inositol 4,5-bisphosphate (1-18:0, 2-18:1) | nucleus | 2.7.1.68 | MSS4 [YDR208W] | 22345606
r_2851: phosphatidylinositol 4-kinase (1-18:1, 2-18:1), nucleus | ATP + H+ + 1-phosphatidyl-1D-myo-inositol (1-18:1, 2-18:1) => ADP + 1-phosphatidyl-1D-myo-inositol 4-phosphate (1-18:1, 2-18:1) | nucleus | 2.7.1.67 | PIK1 [YNL267W] | 22345606
r_2867: PI 4-P 5-kinase (1-18:1, 2-18:1), nucleus | ATP + H+ + 1-phosphatidyl-1D-myo-inositol 4-phosphate (1-18:1, 2-18:1) => ADP + 1-phosphatidyl-1D-myo-inositol 4,5-bisphosphate (1-18:1, 2-18:1) | nucleus | 2.7.1.68 | MSS4 [YDR208W] | 22345606
r_3176: PI 3,5-P2 phosphatase (1-16:0, 2-16:1), cell envelope | H2O + 1-phosphatidyl-1D-myo-inositol 3,5-bisphosphate (1-16:0, 2-16:1) => 2 H+ + 1-phosphatidyl-1D-myo-inositol 3-phosphate (1-16:0, 2-16:1) + phosphate | cell envelope | 3.1.3.-, 3.1.3.36 | INP52 [YNL106C] or INP53 [YOR109W] | 22345606
r_3112: PI 3-P phosphatase (1-16:0, 2-16:1), cell envelope | H2O + 1-phosphatidyl-1D-myo-inositol 3-phosphate (1-16:0, 2-16:1) => 2 H+ + 1-phosphatidyl-1D-myo-inositol (1-16:0, 2-16:1) + phosphate | cell envelope | 3.1.3.-, 3.1.3.36 | INP52 [YNL106C] or INP53 [YOR109W] | 22345606
r_3177: PI 3,5-P2 phosphatase (1-16:1, 2-16:1), cell envelope | H2O + 1-phosphatidyl-1D-myo-inositol 3,5-bisphosphate (1-16:1, 2-16:1) => 2 H+ + phosphate + 1-phosphatidyl-1D-myo-inositol 3-phosphate (1-16:1, 2-16:1) | cell envelope | 3.1.3.-, 3.1.3.36 | INP52 [YNL106C] or INP53 [YOR109W] | 22345606
r_3113: PI 3-P phosphatase (1-16:1, 2-16:1), cell envelope | H2O + 1-phosphatidyl-1D-myo-inositol 3-phosphate (1-16:1, 2-16:1) => 2 H+ + 1-phosphatidyl-1D-myo-inositol (1-16:1, 2-16:1) + phosphate | cell envelope | 3.1.3.-, 3.1.3.36 | INP52 [YNL106C] or INP53 [YOR109W] | 22345606
r_3178: PI 3,5-P2 phosphatase (1-18:0, 2-16:1), cell envelope | H2O + 1-phosphatidyl-1D-myo-inositol 3,5-bisphosphate (1-18:0, 2-16:1) => 2 H+ + phosphate + 1-phosphatidyl-1D-myo-inositol 3-phosphate (1-18:0, 2-16:1) | cell envelope | 3.1.3.-, 3.1.3.36 | INP52 [YNL106C] or INP53 [YOR109W] | 22345606
r_3114: PI 3-P phosphatase (1-18:0, 2-16:1), cell envelope | H2O + 1-phosphatidyl-1D-myo-inositol 3-phosphate (1-18:0, 2-16:1) => 2 H+ + 1-phosphatidyl-1D-myo-inositol (1-18:0, 2-16:1) + phosphate | cell envelope | 3.1.3.-, 3.1.3.36 | INP52 [YNL106C] or INP53 [YOR109W] | 22345606
r_3179: PI 3,5-P2 phosphatase (1-18:1, 2-16:1), cell envelope | H2O + 1-phosphatidyl-1D-myo-inositol 3,5-bisphosphate (1-18:1, 2-16:1) => 2 H+ + phosphate + 1-phosphatidyl-1D-myo-inositol 3-phosphate (1-18:1, 2-16:1) | cell envelope | 3.1.3.-, 3.1.3.36 | INP52 [YNL106C] or INP53 [YOR109W] | 22345606
r_3115: PI 3-P phosphatase (1-18:1, 2-16:1), cell envelope | H2O + 1-phosphatidyl-1D-myo-inositol 3-phosphate (1-18:1, 2-16:1) => 2 H+ + 1-phosphatidyl-1D-myo-inositol (1-18:1, 2-16:1) + phosphate | cell envelope | 3.1.3.-, 3.1.3.36 | INP52 [YNL106C] or INP53 [YOR109W] | 22345606
r_3180: PI 3,5-P2 phosphatase (1-16:0, 2-18:1), cell envelope | H2O + 1-phosphatidyl-1D-myo-inositol 3,5-bisphosphate (1-16:0, 2-18:1) => 2 H+ + phosphate + 1-phosphatidyl-1D-myo-inositol 3-phosphate (1-16:0, 2-18:1) | cell envelope | 3.1.3.-, 3.1.3.36 | INP52 [YNL106C] or INP53 [YOR109W] | 22345606
r_3116: PI 3-P phosphatase (1-16:0, 2-18:1), cell envelope | H2O + 1-phosphatidyl-1D-myo-inositol 3-phosphate (1-16:0, 2-18:1) => 2 H+ + 1-phosphatidyl-1D-myo-inositol (1-16:0, 2-18:1) + phosphate | cell envelope | 3.1.3.-, 3.1.3.36 | INP52 [YNL106C] or INP53 [YOR109W] | 22345606
r_3181: PI 3,5-P2 phosphatase (1-16:1, 2-18:1), cell envelope | H2O + 1-phosphatidyl-1D-myo-inositol 3,5-bisphosphate (1-16:1, 2-18:1) => 2 H+ + phosphate + 1-phosphatidyl-1D-myo-inositol 3-phosphate (1-16:1, 2-18:1) | cell envelope | 3.1.3.-, 3.1.3.36 | INP52 [YNL106C] or INP53 [YOR109W] | 22345606
r_3117: PI 3-P phosphatase (1-16:1, 2-18:1), cell envelope | H2O + 1-phosphatidyl-1D-myo-inositol 3-phosphate (1-16:1, 2-18:1) => 2 H+ + 1-phosphatidyl-1D-myo-inositol (1-16:1, 2-18:1) + phosphate | cell envelope | 3.1.3.-, 3.1.3.36 | INP52 [YNL106C] or INP53 [YOR109W] | 22345606
r_3182: PI 3,5-P2 phosphatase (1-18:0, 2-18:1), cell envelope | H2O + 1-phosphatidyl-1D-myo-inositol 3,5-bisphosphate (1-18:0, 2-18:1) => 2 H+ + phosphate + 1-phosphatidyl-1D-myo-inositol 3-phosphate (1-18:0, 2-18:1) | cell envelope | 3.1.3.-, 3.1.3.36 | INP52 [YNL106C] or INP53 [YOR109W] | 22345606
r_3118: PI 3-P phosphatase (1-18:0, 2-18:1), cell envelope | H2O + 1-phosphatidyl-1D-myo-inositol 3-phosphate (1-18:0, 2-18:1) => 2 H+ + 1-phosphatidyl-1D-myo-inositol (1-18:0, 2-18:1) + phosphate | cell envelope | 3.1.3.-, 3.1.3.36 | INP52 [YNL106C] or INP53 [YOR109W] | 22345606
r_3183: PI 3,5-P2 phosphatase (1-18:1, 2-18:1), cell envelope | H2O + 1-phosphatidyl-1D-myo-inositol 3,5-bisphosphate (1-18:1, 2-18:1) => 2 H+ + phosphate + 1-phosphatidyl-1D-myo-inositol 3-phosphate (1-18:1, 2-18:1) | cell envelope | 3.1.3.-, 3.1.3.36 | INP52 [YNL106C] or INP53 [YOR109W] | 22345606
r_3119: PI 3-P phosphatase (1-18:1, 2-18:1), cell envelope | H2O + 1-phosphatidyl-1D-myo-inositol 3-phosphate (1-18:1, 2-18:1) => 2 H+ + 1-phosphatidyl-1D-myo-inositol (1-18:1, 2-18:1) + phosphate | cell envelope | 3.1.3.-, 3.1.3.36 | INP52 [YNL106C] or INP53 [YOR109W] | 22345606
r_3184: PI 3,5-P2 phosphatase (1-16:0, 2-16:1), cytoplasm | H2O + 1-phosphatidyl-1D-myo-inositol 3,5-bisphosphate (1-16:0, 2-16:1) => 2 H+ + phosphate + 1-phosphatidyl-1D-myo-inositol 3-phosphate (1-16:0, 2-16:1) | cytoplasm | 3.1.3.-, 3.1.3.36 | INP52 [YNL106C] or INP53 [YOR109W] | 22345606
r_3120: PI 3-P phosphatase (1-16:0, 2-16:1), cytoplasm | H2O + 1-phosphatidyl-1D-myo-inositol 3-phosphate (1-16:0, 2-16:1) => 2 H+ + phosphate + 1-phosphatidyl-1D-myo-inositol (1-16:0, 2-16:1) | cytoplasm | 3.1.3.-, 3.1.3.36, 3.1.3.64 | YMR1 [YJR110W] or INP52 [YNL106C] or INP53 [YOR109W] | 22345606
r_3185: PI 3,5-P2 phosphatase (1-16:1, 2-16:1), cytoplasm | H2O + 1-phosphatidyl-1D-myo-inositol 3,5-bisphosphate (1-16:1, 2-16:1) => 2 H+ + phosphate + 1-phosphatidyl-1D-myo-inositol 3-phosphate (1-16:1, 2-16:1) | cytoplasm | 3.1.3.-, 3.1.3.36 | INP52 [YNL106C] or INP53 [YOR109W] | 22345606
r_3121: PI 3-P phosphatase (1-16:1, 2-16:1), cytoplasm | H2O + 1-phosphatidyl-1D-myo-inositol 3-phosphate (1-16:1, 2-16:1) => 2 H+ + phosphate + 1-phosphatidyl-1D-myo-inositol (1-16:1, 2-16:1) | cytoplasm | 3.1.3.-, 3.1.3.36, 3.1.3.64 | YMR1 [YJR110W] or INP52 [YNL106C] or INP53 [YOR109W] | 22345606
r_3186: PI 3,5-P2 phosphatase (1-18:0, 2-16:1), cytoplasm | H2O + 1-phosphatidyl-1D-myo-inositol 3,5-bisphosphate (1-18:0, 2-16:1) => 2 H+ + phosphate + 1-phosphatidyl-1D-myo-inositol 3-phosphate (1-18:0, 2-16:1) | cytoplasm | 3.1.3.-, 3.1.3.36 | INP52 [YNL106C] or INP53 [YOR109W] | 22345606
r_3122: PI 3-P phosphatase (1-18:0, 2-16:1), cytoplasm | H2O + 1-phosphatidyl-1D-myo-inositol 3-phosphate (1-18:0, 2-16:1) => 2 H+ + phosphate + 1-phosphatidyl-1D-myo-inositol (1-18:0, 2-16:1) | cytoplasm | 3.1.3.-, 3.1.3.36, 3.1.3.64 | YMR1 [YJR110W] or INP52 [YNL106C] or INP53 [YOR109W] | 22345606
r_3187: PI 3,5-P2 phosphatase (1-18:1, 2-16:1), cytoplasm | H2O + 1-phosphatidyl-1D-myo-inositol 3,5-bisphosphate (1-18:1, 2-16:1) => 2 H+ + phosphate + 1-phosphatidyl-1D-myo-inositol 3-phosphate (1-18:1, 2-16:1) | cytoplasm | 3.1.3.-, 3.1.3.36 | INP52 [YNL106C] or INP53 [YOR109W] | 22345606
r_3123: PI 3-P phosphatase (1-18:1, 2-16:1), cytoplasm | H2O + 1-phosphatidyl-1D-myo-inositol 3-phosphate (1-18:1, 2-16:1) => 2 H+ + phosphate + 1-phosphatidyl-1D-myo-inositol (1-18:1, 2-16:1) | cytoplasm | 3.1.3.-, 3.1.3.36, 3.1.3.64 | YMR1 [YJR110W] or INP52 [YNL106C] or INP53 [YOR109W] | 22345606
r_3188: PI 3,5-P2 phosphatase (1-16:0, 2-18:1), cytoplasm | H2O + 1-phosphatidyl-1D-myo-inositol 3,5-bisphosphate (1-16:0, 2-18:1) => 2 H+ + phosphate + 1-phosphatidyl-1D-myo-inositol 3-phosphate (1-16:0, 2-18:1) | cytoplasm | 3.1.3.-, 3.1.3.36 | INP52 [YNL106C] or INP53 [YOR109W] | 22345606
r_3124: PI 3-P phosphatase (1-16:0, 2-18:1), cytoplasm | H2O + 1-phosphatidyl-1D-myo-inositol 3-phosphate (1-16:0, 2-18:1) => 2 H+ + phosphate + 1-phosphatidyl-1D-myo-inositol (1-16:0, 2-18:1) | cytoplasm | 3.1.3.-, 3.1.3.36, 3.1.3.64 | YMR1 [YJR110W] or INP52 [YNL106C] or INP53 [YOR109W] | 22345606
r_3189: PI 3,5-P2 phosphatase (1-16:1, 2-18:1), cytoplasm | H2O + 1-phosphatidyl-1D-myo-inositol 3,5-bisphosphate (1-16:1, 2-18:1) => 2 H+ + phosphate + 1-phosphatidyl-1D-myo-inositol 3-phosphate (1-16:1, 2-18:1) | cytoplasm | 3.1.3.-, 3.1.3.36 | INP52 [YNL106C] or INP53 [YOR109W] | 22345606
r_3125: PI 3-P phosphatase (1-16:1, 2-18:1), cytoplasm | H2O + 1-phosphatidyl-1D-myo-inositol 3-phosphate (1-16:1, 2-18:1) => 2 H+ + phosphate + 1-phosphatidyl-1D-myo-inositol (1-16:1, 2-18:1) | cytoplasm | 3.1.3.-, 3.1.3.36, 3.1.3.64 | YMR1 [YJR110W] or INP52 [YNL106C] or INP53 [YOR109W] | 22345606
r_3190: PI 3,5-P2 phosphatase (1-18:0, 2-18:1), cytoplasm | H2O + 1-phosphatidyl-1D-myo-inositol 3,5-bisphosphate (1-18:0, 2-18:1) => 2 H+ + phosphate + 1-phosphatidyl-1D-myo-inositol 3-phosphate (1-18:0, 2-18:1) | cytoplasm | 3.1.3.-, 3.1.3.36 | INP52 [YNL106C] or INP53 [YOR109W] | 22345606
r_3126: PI 3-P phosphatase (1-18:0, 2-18:1), cytoplasm | H2O + 1-phosphatidyl-1D-myo-inositol 3-phosphate (1-18:0, 2-18:1) => 2 H+ + phosphate + 1-phosphatidyl-1D-myo-inositol (1-18:0, 2-18:1) | cytoplasm | 3.1.3.-, 3.1.3.36, 3.1.3.64 | YMR1 [YJR110W] or INP52 [YNL106C] or INP53 [YOR109W] | 22345606
r_3191: PI 3,5-P2 phosphatase (1-18:1, 2-18:1), cytoplasm | H2O + 1-phosphatidyl-1D-myo-inositol 3,5-bisphosphate (1-18:1, 2-18:1) => 2 H+ + phosphate + 1-phosphatidyl-1D-myo-inositol 3-phosphate (1-18:1, 2-18:1) | cytoplasm | 3.1.3.-, 3.1.3.36 | INP52 [YNL106C] or INP53 [YOR109W] | 22345606
r_3127: PI 3-P phosphatase (1-18:1, 2-18:1), cytoplasm | H2O + 1-phosphatidyl-1D-myo-inositol 3-phosphate (1-18:1, 2-18:1) => 2 H+ + phosphate + 1-phosphatidyl-1D-myo-inositol (1-18:1, 2-18:1) | cytoplasm | 3.1.3.-, 3.1.3.36, 3.1.3.64 | YMR1 [YJR110W] or INP52 [YNL106C] or INP53 [YOR109W] | 22345606
r_3200: PI 4,5-P2 phosphatase (1-16:0, 2-16:1), cytoplasm | H2O + 1-phosphatidyl-1D-myo-inositol 4,5-bisphosphate (1-16:0, 2-16:1) => 2 H+ + phosphate + 1-phosphatidyl-1D-myo-inositol 4-phosphate (1-16:0, 2-16:1) | cytoplasm | 3.1.3.-, 3.1.3.36 | INP51 [YIL002C] or INP52 [YNL106C] or INP53 [YOR109W] | 22345606
r_3152: PI 4-P phosphatase (1-16:0, 2-16:1), cytoplasm | H2O + 1-phosphatidyl-1D-myo-inositol 4-phosphate (1-16:0, 2-16:1) => 2 H+ + phosphate + 1-phosphatidyl-1D-myo-inositol (1-16:0, 2-16:1) | cytoplasm | 3.1.3.-, 3.1.3.36 | INP52 [YNL106C] or INP53 [YOR109W] | 22345606
r_3201: PI 4,5-P2 phosphatase (1-16:1, 2-16:1), cytoplasm | H2O + 1-phosphatidyl-1D-myo-inositol 4,5-bisphosphate (1-16:1, 2-16:1) => 2 H+ + phosphate + 1-phosphatidyl-1D-myo-inositol 4-phosphate (1-16:1, 2-16:1) | cytoplasm | 3.1.3.-, 3.1.3.36 | INP51 [YIL002C] or INP52 [YNL106C] or INP53 [YOR109W] | 22345606
r_3153: PI 4-P phosphatase (1-16:1, 2-16:1), cytoplasm | H2O + 1-phosphatidyl-1D-myo-inositol 4-phosphate (1-16:1, 2-16:1) => 2 H+ + phosphate + 1-phosphatidyl-1D-myo-inositol (1-16:1, 2-16:1) | cytoplasm | 3.1.3.-, 3.1.3.36 | INP52 [YNL106C] or INP53 [YOR109W] | 22345606
r_3202: PI 4,5-P2 phosphatase (1-18:0, 2-16:1), cytoplasm | H2O + 1-phosphatidyl-1D-myo-inositol 4,5-bisphosphate (1-18:0, 2-16:1) => 2 H+ + phosphate + 1-phosphatidyl-1D-myo-inositol 4-phosphate (1-18:0, 2-16:1) | cytoplasm | 3.1.3.-, 3.1.3.36 | INP51 [YIL002C] or INP52 [YNL106C] or INP53 [YOR109W] | 22345606
r_3154: PI 4-P phosphatase (1-18:0, 2-16:1), cytoplasm | H2O + 1-phosphatidyl-1D-myo-inositol 4-phosphate (1-18:0, 2-16:1) => 2 H+ + phosphate + 1-phosphatidyl-1D-myo-inositol (1-18:0, 2-16:1) | cytoplasm | 3.1.3.-, 3.1.3.36 | INP52 [YNL106C] or INP53 [YOR109W] | 22345606
r_3203: PI 4,5-P2 phosphatase (1-18:1, 2-16:1), cytoplasm | H2O + 1-phosphatidyl-1D-myo-inositol 4,5-bisphosphate (1-18:1, 2-16:1) => 2 H+ + phosphate + 1-phosphatidyl-1D-myo-inositol 4-phosphate (1-18:1, 2-16:1) | cytoplasm | 3.1.3.-, 3.1.3.36 | INP51 [YIL002C] or INP52 [YNL106C] or INP53 [YOR109W] | 22345606
r_3155: PI 4-P phosphatase (1-18:1, 2-16:1), cytoplasm | H2O + 1-phosphatidyl-1D-myo-inositol 4-phosphate (1-18:1, 2-16:1) => 2 H+ + phosphate + 1-phosphatidyl-1D-myo-inositol (1-18:1, 2-16:1) | cytoplasm | 3.1.3.-, 3.1.3.36 | INP52 [YNL106C] or INP53 [YOR109W] | 22345606
r_3204: PI 4,5-P2 phosphatase (1-16:0, 2-18:1), cytoplasm | H2O + 1-phosphatidyl-1D-myo-inositol 4,5-bisphosphate (1-16:0, 2-18:1) => 2 H+ + phosphate + 1-phosphatidyl-1D-myo-inositol 4-phosphate (1-16:0, 2-18:1) | cytoplasm | 3.1.3.-, 3.1.3.36 | INP51 [YIL002C] or INP52 [YNL106C] or INP53 [YOR109W] | 22345606
r_3156: PI 4-P phosphatase (1-16:0, 2-18:1), cytoplasm | H2O + 1-phosphatidyl-1D-myo-inositol 4-phosphate (1-16:0, 2-18:1) => 2 H+ + phosphate + 1-phosphatidyl-1D-myo-inositol (1-16:0, 2-18:1) | cytoplasm | 3.1.3.-, 3.1.3.36 | INP52 [YNL106C] or INP53 [YOR109W] | 22345606
r_3205: PI 4,5-P2 phosphatase (1-16:1, 2-18:1), cytoplasm | H2O + 1-phosphatidyl-1D-myo-inositol 4,5-bisphosphate (1-16:1, 2-18:1) => 2 H+ + phosphate + 1-phosphatidyl-1D-myo-inositol 4-phosphate (1-16:1, 2-18:1) | cytoplasm | 3.1.3.-, 3.1.3.36 | INP51 [YIL002C] or INP52 [YNL106C] or INP53 [YOR109W] | 22345606
r_3157: PI 4-P phosphatase (1-16:1, 2-18:1), cytoplasm | H2O + 1-phosphatidyl-1D-myo-inositol 4-phosphate (1-16:1, 2-18:1) => 2 H+ + phosphate + 1-phosphatidyl-1D-myo-inositol (1-16:1, 2-18:1) | cytoplasm | 3.1.3.-, 3.1.3.36 | INP52 [YNL106C] or INP53 [YOR109W] | 22345606
r_3206: PI 4,5-P2 phosphatase (1-18:0, 2-18:1), cytoplasm | H2O + 1-phosphatidyl-1D-myo-inositol 4,5-bisphosphate (1-18:0, 2-18:1) => 2 H+ + phosphate + 1-phosphatidyl-1D-myo-inositol 4-phosphate (1-18:0, 2-18:1) | cytoplasm | 3.1.3.-, 3.1.3.36 | INP51 [YIL002C] or INP52 [YNL106C] or INP53 [YOR109W] | 22345606
r_3158: PI 4-P phosphatase (1-18:0, 2-18:1), cytoplasm | H2O + 1-phosphatidyl-1D-myo-inositol 4-phosphate (1-18:0, 2-18:1) => 2 H+ + phosphate + 1-phosphatidyl-1D-myo-inositol (1-18:0, 2-18:1) | cytoplasm | 3.1.3.-, 3.1.3.36 | INP52 [YNL106C] or INP53 [YOR109W] | 22345606
r_3207: PI 4,5-P2 phosphatase (1-18:1, 2-18:1), cytoplasm | H2O + 1-phosphatidyl-1D-myo-inositol 4,5-bisphosphate (1-18:1, 2-18:1) => 2 H+ + phosphate + 1-phosphatidyl-1D-myo-inositol 4-phosphate (1-18:1, 2-18:1) | cytoplasm | 3.1.3.-, 3.1.3.36 | INP51 [YIL002C] or INP52 [YNL106C] or INP53 [YOR109W] | 22345606
r_3159: PI 4-P phosphatase (1-18:1, 2-18:1), cytoplasm | H2O + 1-phosphatidyl-1D-myo-inositol 4-phosphate (1-18:1, 2-18:1) => 2 H+ + phosphate + 1-phosphatidyl-1D-myo-inositol (1-18:1, 2-18:1) | cytoplasm | 3.1.3.-, 3.1.3.36 | INP52 [YNL106C] or INP53 [YOR109W] | 22345606
r_2868: PI 4-P 5-kinase (1-16:0, 2-16:1), cell envelope | H+ + ATP + 1-phosphatidyl-1D-myo-inositol 4-phosphate (1-16:0, 2-16:1) => ADP + 1-phosphatidyl-1D-myo-inositol 4,5-bisphosphate (1-16:0, 2-16:1) | cell envelope | 2.7.1.68 | MSS4 [YDR208W] | 22345606
r_3192: PI 4,5-P2 phosphatase (1-16:0, 2-16:1), cell envelope | 1-phosphatidyl-1D-myo-inositol 4,5-bisphosphate (1-16:0, 2-16:1) + H2O => 2 H+ + 1-phosphatidyl-1D-myo-inositol 4-phosphate (1-16:0, 2-16:1) + phosphate | cell envelope | 3.1.3.-, 3.1.3.36 | INP51 [YIL002C] or INP52 [YNL106C] or INP53 [YOR109W] | 22345606
r_3144: PI 4-P phosphatase (1-16:0, 2-16:1), cell envelope | 1-phosphatidyl-1D-myo-inositol 4-phosphate (1-16:0, 2-16:1) + H2O => 2 H+ + 1-phosphatidyl-1D-myo-inositol (1-16:0, 2-16:1) + phosphate | cell envelope | 3.1.3.-, 3.1.3.36 | INP52 [YNL106C] or INP53 [YOR109W] | 22345606
r_2869: PI 4-P 5-kinase (1-16:1, 2-16:1), cell envelope | H+ + ATP + 1-phosphatidyl-1D-myo-inositol 4-phosphate (1-16:1, 2-16:1) => ADP + 1-phosphatidyl-1D-myo-inositol 4,5-bisphosphate (1-16:1, 2-16:1) | cell envelope | 2.7.1.68 | MSS4 [YDR208W] | 22345606
r_3193: PI 4,5-P2 phosphatase (1-16:1, 2-16:1), cell envelope | 1-phosphatidyl-1D-myo-inositol 4,5-bisphosphate (1-16:1, 2-16:1) + H2O => 2 H+ + 1-phosphatidyl-1D-myo-inositol 4-phosphate (1-16:1, 2-16:1) + phosphate | cell envelope | 3.1.3.-, 3.1.3.36 | INP51 [YIL002C] or INP52 [YNL106C] or INP53 [YOR109W] | 22345606
r_3145: PI 4-P phosphatase (1-16:1, 2-16:1), cell envelope | 1-phosphatidyl-1D-myo-inositol 4-phosphate (1-16:1, 2-16:1) + H2O => 2 H+ + 1-phosphatidyl-1D-myo-inositol (1-16:1, 2-16:1) + phosphate | cell envelope | 3.1.3.-, 3.1.3.36 | INP52 [YNL106C] or INP53 [YOR109W] | 22345606
r_2870: PI 4-P 5-kinase (1-18:0, 2-16:1), cell envelope | H+ + ATP + 1-phosphatidyl-1D-myo-inositol 4-phosphate (1-18:0, 2-16:1) => ADP + 1-phosphatidyl-1D-myo-inositol 4,5-bisphosphate (1-18:0, 2-16:1) | cell envelope | 2.7.1.68 | MSS4 [YDR208W] | 22345606
r_3194: PI 4,5-P2 phosphatase (1-18:0, 2-16:1), cell envelope | 1-phosphatidyl-1D-myo-inositol 4,5-bisphosphate (1-18:0, 2-16:1) + H2O => 2 H+ + 1-phosphatidyl-1D-myo-inositol 4-phosphate (1-18:0, 2-16:1) + phosphate | cell envelope | 3.1.3.-, 3.1.3.36 | INP51 [YIL002C] or INP52 [YNL106C] or INP53 [YOR109W] | 22345606
r_3146: PI 4-P phosphatase (1-18:0, 2-16:1), cell envelope | 1-phosphatidyl-1D-myo-inositol 4-phosphate (1-18:0, 2-16:1) + H2O => 2 H+ + 1-phosphatidyl-1D-myo-inositol (1-18:0, 2-16:1) + phosphate | cell envelope | 3.1.3.-, 3.1.3.36 | INP52 [YNL106C] or INP53 [YOR109W] | 22345606
r_2871: PI 4-P 5-kinase (1-18:1, 2-16:1), cell envelope | H+ + ATP + 1-phosphatidyl-1D-myo-inositol 4-phosphate (1-18:1, 2-16:1) => ADP + 1-phosphatidyl-1D-myo-inositol 4,5-bisphosphate (1-18:1, 2-16:1) | cell envelope | 2.7.1.68 | MSS4 [YDR208W] | 22345606
r_3195: PI 4,5-P2 phosphatase (1-18:1, 2-16:1), cell envelope | 1-phosphatidyl-1D-myo-inositol 4,5-bisphosphate (1-18:1, 2-16:1) + H2O => 2 H+ + 1-phosphatidyl-1D-myo-inositol 4-phosphate (1-18:1, 2-16:1) + phosphate | cell envelope | 3.1.3.-, 3.1.3.36 | INP51 [YIL002C] or INP52 [YNL106C] or INP53 [YOR109W] | 22345606
r_3147: PI 4-P phosphatase (1-18:1, 2-16:1), cell envelope | 1-phosphatidyl-1D-myo-inositol 4-phosphate (1-18:1, 2-16:1) + H2O => 2 H+ + 1-phosphatidyl-1D-myo-inositol (1-18:1, 2-16:1) + phosphate | cell envelope | 3.1.3.-, 3.1.3.36 | INP52 [YNL106C] or INP53 [YOR109W] | 22345606
r_2872: PI 4-P 5-kinase (1-16:0, 2-18:1), cell envelope | H+ + ATP + 1-phosphatidyl-1D-myo-inositol 4-phosphate (1-16:0, 2-18:1) => ADP + 1-phosphatidyl-1D-myo-inositol 4,5-bisphosphate (1-16:0, 2-18:1) | cell envelope | 2.7.1.68 | MSS4 [YDR208W] | 22345606
r_3196: PI 4,5-P2 phosphatase (1-16:0, 2-18:1), cell envelope | 1-phosphatidyl-1D-myo-inositol 4,5-bisphosphate (1-16:0, 2-18:1) + H2O => 2 H+ + 1-phosphatidyl-1D-myo-inositol 4-phosphate (1-16:0, 2-18:1) + phosphate | cell envelope | 3.1.3.-, 3.1.3.36 | INP51 [YIL002C] or INP52 [YNL106C] or INP53 [YOR109W] | 22345606
r_3148: PI 4-P phosphatase (1-16:0, 2-18:1), cell envelope | 1-phosphatidyl-1D-myo-inositol 4-phosphate (1-16:0, 2-18:1) + H2O => 2 H+ + 1-phosphatidyl-1D-myo-inositol (1-16:0, 2-18:1) + phosphate | cell envelope | 3.1.3.-, 3.1.3.36 | INP52 [YNL106C] or INP53 [YOR109W] | 22345606
r_2873: PI 4-P 5-kinase (1-16:1, 2-18:1), cell envelope | H+ + ATP + 1-phosphatidyl-1D-myo-inositol 4-phosphate (1-16:1, 2-18:1) => ADP + 1-phosphatidyl-1D-myo-inositol 4,5-bisphosphate (1-16:1, 2-18:1) | cell envelope | 2.7.1.68 | MSS4 [YDR208W] | 22345606
r_3197: PI 4,5-P2 phosphatase (1-16:1, 2-18:1), cell envelope | 1-phosphatidyl-1D-myo-inositol 4,5-bisphosphate (1-16:1, 2-18:1) + H2O => 2 H+ + 1-phosphatidyl-1D-myo-inositol 4-phosphate (1-16:1, 2-18:1) + phosphate | cell envelope | 3.1.3.-, 3.1.3.36 | INP51 [YIL002C] or INP52 [YNL106C] or INP53 [YOR109W] | 22345606
r_3149: PI 4-P phosphatase (1-16:1, 2-18:1), cell envelope | 1-phosphatidyl-1D-myo-inositol 4-phosphate (1-16:1, 2-18:1) + H2O => 2 H+ + 1-phosphatidyl-1D-myo-inositol (1-16:1, 2-18:1) + phosphate | cell envelope | 3.1.3.-, 3.1.3.36 | INP52 [YNL106C] or INP53 [YOR109W] | 22345606
r_2874: PI 4-P 5-kinase (1-18:0, 2-18:1), cell envelope | H+ + ATP + 1-phosphatidyl-1D-myo-inositol 4-phosphate (1-18:0, 2-18:1) => ADP + 1-phosphatidyl-1D-myo-inositol 4,5-bisphosphate (1-18:0, 2-18:1) | cell envelope | 2.7.1.68 | MSS4 [YDR208W] | 22345606
r_3198: PI 4,5-P2 phosphatase (1-18:0, 2-18:1), cell envelope | 1-phosphatidyl-1D-myo-inositol 4,5-bisphosphate (1-18:0, 2-18:1) + H2O => 2 H+ + 1-phosphatidyl-1D-myo-inositol 4-phosphate (1-18:0, 2-18:1) + phosphate | cell envelope | 3.1.3.-, 3.1.3.36 | INP51 [YIL002C] or INP52 [YNL106C] or INP53 [YOR109W] | 22345606
r_3150: PI 4-P phosphatase (1-18:0, 2-18:1), cell envelope | 1-phosphatidyl-1D-myo-inositol 4-phosphate (1-18:0, 2-18:1) + H2O => 2 H+ + 1-phosphatidyl-1D-myo-inositol (1-18:0, 2-18:1) + phosphate | cell envelope | 3.1.3.-, 3.1.3.36 | INP52 [YNL106C] or INP53 [YOR109W] | 22345606
r_2875: PI 4-P 5-kinase (1-18:1, 2-18:1), cell envelope | H+ + ATP + 1-phosphatidyl-1D-myo-inositol 4-phosphate (1-18:1, 2-18:1) => ADP + 1-phosphatidyl-1D-myo-inositol 4,5-bisphosphate (1-18:1, 2-18:1) | cell envelope | 2.7.1.68 | MSS4 [YDR208W] | 22345606
r_3199: PI 4,5-P2 phosphatase (1-18:1, 2-18:1), cell envelope | 1-phosphatidyl-1D-myo-inositol 4,5-bisphosphate (1-18:1, 2-18:1) + H2O => 2 H+ + 1-phosphatidyl-1D-myo-inositol 4-phosphate (1-18:1, 2-18:1) + phosphate | cell envelope | 3.1.3.-, 3.1.3.36 | INP51 [YIL002C] or INP52 [YNL106C] or INP53 [YOR109W] | 22345606
r_3151: PI 4-P phosphatase (1-18:1, 2-18:1), cell envelope | 1-phosphatidyl-1D-myo-inositol 4-phosphate (1-18:1, 2-18:1) + H2O => 2 H+ + 1-phosphatidyl-1D-myo-inositol (1-18:1, 2-18:1) + phosphate | cell envelope | 3.1.3.-, 3.1.3.36 | INP52 [YNL106C] or INP53 [YOR109W] | 22345606

Genes: VIP1, DDP1, IPK1, INM2, INM1, INO1, PIS1, FRQ1, PIK1, MSS4, INP52, INP53, YMR1, INP51